Methylglyoxal Metabolism in Escherichia coli str. K-12 substr. MG1655
Subsystem of E. coli pyk5h (JBEI/jqmm), a genome-scale metabolic model of Escherichia coli str. K-12 substr. MG1655. It holds 3 reactions and 3 genes.

reaction | equation | compartment | EC | gene rule | PMID
Methylglyoxal synthase | Dihydroxyacetone phosphate → Methylglyoxal + Phosphate | cytosol | 4.2.3.3 | mgsA [b0963] | -
Lactoylglutathione lyase | Reduced glutathione + Methylglyoxal → R S Lactoylglutathione | cytosol | 4.4.1.5 | gloA [b1651] | -
Hydroxyacylglutathione hydrolase | H2O + R S Lactoylglutathione → Reduced glutathione + H + D Lactate | cytosol | 3.1.2.6 | gloB [b0212] | -